Cholesterol metabolism in Streptococcus pneumoniae SP23 BS72
Subsystem of AGORA2 Streptococcus pneumoniae SP23 BS72, a genome-scale metabolic model of Streptococcus pneumoniae SP23 BS72, version 2.01. It holds 3 reactions and 2 genes.

- Dimethylallyl diphosphate + Isopentenyl diphosphate → Geranyl diphosphate + Diphosphate in the cytosol. Dimethylallyltranstransferase (EC 2.5.1.1), encoded by unknown genes and CGSSP23BS72_RS14345 and unknown gene.
- Geranyl diphosphate + Isopentenyl diphosphate → Farnesyl diphosphate + Diphosphate in the cytosol. Geranyltranstransferase (EC 2.5.1.10), encoded by unknown genes and CGSSP23BS72_RS14345 and unknown gene.
- Farnesyl diphosphate + Isopentenyl diphosphate → Diphosphate + trans,trans,cis-Geranylgeranyl diphosphate in the cytosol. Farnesyltranstransferase (Trans, Trans, Cis-Geranylgeranyl Diphosphate-Generating) (EC 2.5.1.-), encoded by CGSSP23BS72_RS13670.

Genes: CGSSP23BS72_RS14345, CGSSP23BS72_RS13670